One subsystem of AGORA2 Pseudomonas stutzeri RCH2, a genome-scale metabolic model of Pseudomonas stutzeri RCH2, version 2.01: 3 reactions and 7 genes.
Reactions are grouped by the subsystem they have in other AGORA2 strains.

reaction | equation | compartment | EC | gene rule | PMID
Malonate decarboxylase | Malonate + proton -> Acetate + Carbon dioxide | cytoplasm | 4.1.1.89 | PSEST_RS00520 and PSEST_RS00525 and unknown gene and PSEST_RS00530 and PSEST_RS00510 and unknown genes | -
NADPH protein-disulfide oxidoreductase | Nicotinamide adenine dinucleotide phosphate + Protein dithiol <-> proton + Nicotinamide adenine dinucleotide phosphate - reduced + Protein disulfide | cytoplasm | - | PSEST_RS04970 or PSEST_RS07830 | -
Peptide-methionine thioredoxin-disulfide S-oxidoreductase | Water + Peptide-L-methionine + Oxidized thioredoxin <-> Peptide-L-methionine (R)-S-oxide + Reduced thioredoxin | cytoplasm | - | PSEST_RS08660 | -

Subsystem: Others